One subsystem of Lactobacillus nodensis DSM 19682 = JCM 14932 = NBRC 107160 (Tjmoutinho/Lactobacillus), a genome-scale metabolic model of Companilactobacillus nodensis DSM 19682 = JCM 14932 = NBRC 107160: 4 reactions and 2 genes.
The model file names no subsystems; reactions are grouped by the subsystem or pathway that their identifiers have in BiGG, VMH, KEGG or MetaCyc, so a group may be only a fragment of its pathway.

1. rxn07875, EC 1.2.1.-, 1.2.1.86
   H2O + NAD + Geranial <=> NADH + 2 H+ + Geranic acid  (cytosol)
   Genes: 1423775_._5_._peg_._2609

2. 3-hydroxy-3-(4-methylpent-3-en-1-yl)glutaryl-CoA acetate-lyase (7-methyl-3-oxooct-6-enoyl-CoA-forming), EC 4.1.3.26, 4.1.3.4
   3-Hydroxy-3-(4-methylpent-3-en-1-yl)glutaryl-CoA <=> Acetate + 7-Methyl-3-oxo-6-octenoyl-CoA  (cytosol)
   Genes: 1423775_._5_._peg_._2065

3. rxn07876, EC 1.2.1.-
   H2O + NAD + (R)-(+)-Citronellal <=> NADH + 2 H+ + Citronellate  (cytosol)
   Genes: 1423775_._5_._peg_._2609

4. rxn07885, EC 1.2.1.-
   H2O + NAD + (S)-(-)-Citronellal <=> NADH + 2 H+ + Citronellate  (cytosol)
   Genes: 1423775_._5_._peg_._2609

Subsystem: Geraniol degradation